One subsystem of AGORA 1.03 Clostridium butyricum E4 str. BoNT E BL5262, a genome-scale metabolic model of Clostridium butyricum E4 str. BoNT E BL5262: 12 reactions and 10 genes.

reaction | equation | compartment | EC | gene rule | PMID
adenylsuccinate lyase | N6-(1,2-Dicarboxyethyl)-AMP <=> AMP + Fumarate | cytosol | 4.3.2.2 | g.2662.peg.2868 | -
adenylosuccinate lyase | (S)-2-[5-Amino-1-(5-phospho-D-ribosyl)imidazole-4-carboxamido]succinate <=> 5-Amino-1-(5-Phospho-D-ribosyl)imidazole-4-carboxamide + Fumarate | cytosol | 4.3.2.2 | g.2662.peg.2868 | -
Phosphoribosylaminoimidazolecarboxamide Formyltransferase | 10-Formyltetrahydrofolate + 5-Amino-1-(5-Phospho-D-ribosyl)imidazole-4-carboxamide <=> 5-Formamido-1-(5-phospho-D-ribosyl)imidazole-4-carboxamide + 5,6,7,8-Tetrahydrofolate | cytosol | 2.1.2.3 | g.2662.peg.2619 or g.2662.peg.3071 | -
IMP Cyclohydrolase | H2O + IMP <=> 5-Formamido-1-(5-phospho-D-ribosyl)imidazole-4-carboxamide | cytosol | 2.1.2.3, 3.5.4.10 | g.2662.peg.2619 | -
Glutamine Phosphoribosyldiphosphate Amidotransferase | L-glutamine + H2O + 5-Phospho-alpha-D-ribose 1-diphosphate => L-glutamate(1-) + Diphosphate + 5-Phospho-beta-D-ribosylamine | cytosol | 2.4.2.14 | g.2662.peg.2501 | -
phosphoribosylglycinamide synthetase | ATP + Glycine + 5-Phospho-beta-D-ribosylamine => ADP + N1-(5-Phospho-D-ribosyl)glycinamide + H+ + phosphate | cytosol | - | g.2662.peg.2426 | -
phosphoribosylglycinamide formyltransferase, irreversible | 10-Formyltetrahydrofolate + N1-(5-Phospho-D-ribosyl)glycinamide => N2-Formyl-N1-(5-phospho-D-ribosyl)glycinamide + H+ + 5,6,7,8-Tetrahydrofolate | cytosol | - | g.2662.peg.2798 | -
Phosphoribosylformylglycinamidine Synthase | ATP + N2-Formyl-N1-(5-phospho-D-ribosyl)glycinamide + L-glutamine + H2O => ADP + 2-(Formamido)-N1-(5-phospho-D-ribosyl)acetamidine + L-glutamate(1-) + H+ + phosphate | cytosol | 6.3.5.3 | g.2662.peg.2364 | -
phosphoribosylaminoimidazole synthase | ATP + 2-(Formamido)-N1-(5-phospho-D-ribosyl)acetamidine => ADP + 5-amino-1-(5-phospho-D-ribosyl)imidazole + 2 H+ + phosphate | cytosol | 6.3.3.1 | g.2662.peg.2889 | -
Phosphoribosylaminoimidazole carboxylase | 5-amino-1-(5-phospho-D-ribosyl)imidazole + ATP + Bicarbonate => 5-amino-1-(5-phospho-D-ribosyl)imidazole-4-carboxylate + ADP + H+ + phosphate | cytosol | - | g.2662.peg.2527 | -
phosphoribosylaminoimidazolesuccinocarboxamide synthase | 5-amino-1-(5-phospho-D-ribosyl)imidazole-4-carboxylate + L-aspartate(1-) + ATP => (S)-2-[5-Amino-1-(5-phospho-D-ribosyl)imidazole-4-carboxamido]succinate + ADP + H+ + phosphate | cytosol | 6.3.2.6 | g.2662.peg.2650 | -
GAR transformylase-T | ATP + Formate + N1-(5-Phospho-D-ribosyl)glycinamide => ADP + N2-Formyl-N1-(5-phospho-D-ribosyl)glycinamide + H+ + phosphate | cytosol | 2.1.2, 2.1.2.- | - | -

Subsystem: Purine synthesis